One subsystem of Recon4_BRCA (SysBioChalmers/EnzymeConstrained_humanModels), a genome-scale metabolic model of Homo sapiens: 59 reactions and 22 genes.

- CMP-N-acetylneuraminate + l2fn2m2masn → CMP + keratan sulfate I biosynthesis, precursor 1 in the Golgi apparatus. HMR_7335 (EC 2.4.99.6), encoded by ST3GAL4 or ST3GAL3.
- keratan sulfate I biosynthesis, precursor 1 + UDP-N-acetylglucosamine → keratan sulfate I biosynthesis, precursor 2 + UDP in the Golgi apparatus. HMR_7336, encoded by B3GNT7 or B3GNT2 or B4GAT1 or QTGAL or B3GNT4 or B3GNT8 or B3GNT3.
- keratan sulfate I biosynthesis, precursor 2 + UDP-galactose → keratan sulfate I biosynthesis, precursor 3 + UDP in the Golgi apparatus. HMR_7337, encoded by B4GALT1 or B4GALT2 or B4GALT5 or B4GALT3.
- keratan sulfate I biosynthesis, precursor 3 + UDP-N-acetylglucosamine → keratan sulfate I biosynthesis, precursor 4 + UDP in the Golgi apparatus. HMR_7338, encoded by B3GNT7 or B3GNT2 or B4GAT1 or QTGAL or B3GNT4 or B3GNT8 or B3GNT3.
- keratan sulfate I biosynthesis, precursor 4 + PAPS → keratan sulfate I biosynthesis, precursor 5 + PAP in the Golgi apparatus. HMR_7339 (EC 2.8.2.-), encoded by CHST5 or CHST4 or CHST2 or CHST6.
- keratan sulfate I biosynthesis, precursor 5 + UDP-galactose → keratan sulfate I biosynthesis, precursor 6 + UDP in the Golgi apparatus. HMR_7340, encoded by B4GALT1 or B4GALT2 or B4GALT5 or B4GALT3.
- keratan sulfate I biosynthesis, precursor 6 + UDP-N-acetylglucosamine → keratan sulfate I biosynthesis, precursor 7 + UDP in the Golgi apparatus. HMR_7341, encoded by B3GNT7 or B3GNT2 or B4GAT1 or QTGAL or B3GNT4 or B3GNT8 or B3GNT3.
- keratan sulfate I biosynthesis, precursor 7 + PAPS → keratan sulfate I biosynthesis, precursor 8 + PAP in the Golgi apparatus. HMR_7342 (EC 2.8.2.-), encoded by CHST5 or CHST4 or CHST2 or CHST6.
- keratan sulfate I biosynthesis, precursor 8 + UDP-galactose → keratan sulfate I biosynthesis, precursor 9 + UDP in the Golgi apparatus. HMR_7343, encoded by B4GALT1 or B4GALT2 or B4GALT5 or B4GALT3.
- keratan sulfate I biosynthesis, precursor 9 + UDP-N-acetylglucosamine → keratan sulfate I biosynthesis, precursor 10 + UDP in the Golgi apparatus. HMR_7344, encoded by B3GNT7 or B3GNT2 or B4GAT1 or QTGAL or B3GNT4 or B3GNT8 or B3GNT3.
- keratan sulfate I biosynthesis, precursor 10 + PAPS → keratan sulfate I biosynthesis, precursor 11 + PAP in the Golgi apparatus. HMR_7345 (EC 2.8.2.-), encoded by CHST5 or CHST4 or CHST2 or CHST6.
- keratan sulfate I biosynthesis, precursor 11 + UDP-galactose → keratan sulfate I biosynthesis, precursor 12 + UDP in the Golgi apparatus. HMR_7346, encoded by B4GALT1 or B4GALT2 or B4GALT5 or B4GALT3.
- keratan sulfate I biosynthesis, precursor 12 + UDP-N-acetylglucosamine → keratan sulfate I biosynthesis, precursor 13 + UDP in the Golgi apparatus. HMR_7347, encoded by B3GNT7 or B3GNT2 or B4GAT1 or QTGAL or B3GNT4 or B3GNT8 or B3GNT3.
- keratan sulfate I biosynthesis, precursor 13 + PAPS → keratan sulfate I biosynthesis, precursor 14 + PAP in the Golgi apparatus. HMR_7348 (EC 2.8.2.-), encoded by CHST5 or CHST4 or CHST2 or CHST6.
- keratan sulfate I biosynthesis, precursor 14 + UDP-galactose → keratan sulfate I biosynthesis, precursor 15 + UDP in the Golgi apparatus. HMR_7349, encoded by B4GALT1 or B4GALT2 or B4GALT5 or B4GALT3.
- keratan sulfate I biosynthesis, precursor 15 + UDP-N-acetylglucosamine → keratan sulfate I biosynthesis, precursor 16 + UDP in the Golgi apparatus. HMR_7350, encoded by B3GNT7 or B3GNT2 or B4GAT1 or QTGAL or B3GNT4 or B3GNT8 or B3GNT3.
- keratan sulfate I biosynthesis, precursor 16 + PAPS → keratan sulfate I biosynthesis, precursor 17 + PAP in the Golgi apparatus. HMR_7351 (EC 2.8.2.-), encoded by CHST5 or CHST4 or CHST2 or CHST6.
- keratan sulfate I biosynthesis, precursor 17 + UDP-galactose → keratan sulfate I biosynthesis, precursor 18 + UDP in the Golgi apparatus. HMR_7352, encoded by B4GALT1 or B4GALT2 or B4GALT5 or B4GALT3.
- keratan sulfate I biosynthesis, precursor 18 + UDP-N-acetylglucosamine → keratan sulfate I biosynthesis, precursor 19 + UDP in the Golgi apparatus. HMR_7353, encoded by B3GNT7 or B3GNT2 or B4GAT1 or QTGAL or B3GNT4 or B3GNT8 or B3GNT3.
- keratan sulfate I biosynthesis, precursor 19 + PAPS → keratan sulfate I biosynthesis, precursor 20 + PAP in the Golgi apparatus. HMR_7354 (EC 2.8.2.-), encoded by CHST5 or CHST4 or CHST2 or CHST6.
- keratan sulfate I biosynthesis, precursor 20 + UDP-galactose → keratan sulfate I biosynthesis, precursor 21 + UDP in the Golgi apparatus. HMR_7355, encoded by B4GALT1 or B4GALT2 or B4GALT5 or B4GALT3.
- keratan sulfate I biosynthesis, precursor 21 + UDP-N-acetylglucosamine → keratan sulfate I biosynthesis, precursor 22 + UDP in the Golgi apparatus. HMR_7356, encoded by B3GNT7 or B3GNT2 or B4GAT1 or QTGAL or B3GNT4 or B3GNT8 or B3GNT3.
- keratan sulfate I biosynthesis, precursor 22 + PAPS → keratan sulfate I biosynthesis, precursor 23 + PAP in the Golgi apparatus. HMR_7357 (EC 2.8.2.-), encoded by CHST5 or CHST4 or CHST2 or CHST6.
- keratan sulfate I biosynthesis, precursor 23 + UDP-galactose → keratan sulfate I biosynthesis, precursor 24 + UDP in the Golgi apparatus. HMR_7358, encoded by B4GALT1 or B4GALT2 or B4GALT5 or B4GALT3.
- keratan sulfate I biosynthesis, precursor 24 + UDP-N-acetylglucosamine → keratan sulfate I biosynthesis, precursor 25 + UDP in the Golgi apparatus. HMR_7359, encoded by B3GNT7 or B3GNT2 or B4GAT1 or QTGAL or B3GNT4 or B3GNT8 or B3GNT3.
- keratan sulfate I biosynthesis, precursor 25 + PAPS → keratan sulfate I biosynthesis, precursor 26 + PAP in the Golgi apparatus. HMR_7360 (EC 2.8.2.-), encoded by CHST5 or CHST4 or CHST2 or CHST6.
- keratan sulfate I biosynthesis, precursor 26 + UDP-galactose → keratan sulfate I biosynthesis, precursor 27 + UDP in the Golgi apparatus. HMR_7361, encoded by B4GALT1 or B4GALT2 or B4GALT5 or B4GALT3.
- keratan sulfate I biosynthesis, precursor 27 + UDP-N-acetylglucosamine → keratan sulfate I biosynthesis, precursor 28 + UDP in the Golgi apparatus. HMR_7362, encoded by B3GNT7 or B3GNT2 or B4GAT1 or QTGAL or B3GNT4 or B3GNT8 or B3GNT3.
- keratan sulfate I biosynthesis, precursor 28 + PAPS → keratan sulfate I biosynthesis, precursor 29 + PAP in the Golgi apparatus. HMR_7363 (EC 2.8.2.-), encoded by CHST5 or CHST4 or CHST2 or CHST6.
- keratan sulfate I biosynthesis, precursor 29 + UDP-galactose → keratan sulfate I biosynthesis, precursor 30 + UDP in the Golgi apparatus. HMR_7364, encoded by B4GALT1 or B4GALT2 or B4GALT5 or B4GALT3.
- keratan sulfate I biosynthesis, precursor 30 + UDP-N-acetylglucosamine → keratan sulfate I biosynthesis, precursor 31 + UDP in the Golgi apparatus. HMR_7365, encoded by B3GNT7 or B3GNT2 or B4GAT1 or QTGAL or B3GNT4 or B3GNT8 or B3GNT3.
- keratan sulfate I biosynthesis, precursor 31 + PAPS → keratan sulfate I biosynthesis, precursor 32 + PAP in the Golgi apparatus. HMR_7366 (EC 2.8.2.-), encoded by CHST5 or CHST4 or CHST2 or CHST6.
- keratan sulfate I biosynthesis, precursor 32 + UDP-galactose → keratan sulfate I biosynthesis, precursor 33 + UDP in the Golgi apparatus. HMR_7367, encoded by B4GALT1 or B4GALT2 or B4GALT5 or B4GALT3.
- keratan sulfate I biosynthesis, precursor 33 + UDP-N-acetylglucosamine → keratan sulfate I biosynthesis, precursor 34 + UDP in the Golgi apparatus. HMR_7368, encoded by B3GNT7 or B3GNT2 or B4GAT1 or QTGAL or B3GNT4 or B3GNT8 or B3GNT3.
- keratan sulfate I biosynthesis, precursor 34 + PAPS → keratan sulfate I biosynthesis, precursor 35 + PAP in the Golgi apparatus. HMR_7369 (EC 2.8.2.-), encoded by CHST5 or CHST4 or CHST2 or CHST6.
- keratan sulfate I biosynthesis, precursor 35 + UDP-galactose → keratan sulfate I biosynthesis, precursor 36 + UDP in the Golgi apparatus. HMR_7370, encoded by B4GALT1 or B4GALT2 or B4GALT5 or B4GALT3.
- keratan sulfate I biosynthesis, precursor 36 + PAPS → keratan sulfate I + PAP in the Golgi apparatus. HMR_7371 (EC 2.8.2.17, 2.8.2.21), encoded by CHST3 or CHST7 or CHST1.
- CMP-N-acetylneuraminate + core 2 → CMP + keratan sulfate II biosynthesis, precursor 1 in the Golgi apparatus. HMR_7442 (EC 2.4.99.4), encoded by ST3GAL1 or ST3GAL4 or ST3GAL2.
- keratan sulfate II biosynthesis, precursor 1 + UDP-galactose → keratan sulfate II biosynthesis, precursor 2 + UDP in the Golgi apparatus. HMR_7443, encoded by B4GALT1 or B4GALT2 or B4GALT5 or B4GALT3.
- keratan sulfate II biosynthesis, precursor 2 + UDP-N-acetylglucosamine → keratan sulfate II biosynthesis, precursor 3 + UDP in the Golgi apparatus. HMR_7444, encoded by B3GNT7 or B3GNT2 or B4GAT1 or QTGAL or B3GNT4 or B3GNT8 or B3GNT3.
- keratan sulfate II biosynthesis, precursor 3 + UDP-galactose → keratan sulfate II biosynthesis, precursor 4 + UDP in the Golgi apparatus. HMR_7445, encoded by B4GALT1 or B4GALT2 or B4GALT5 or B4GALT3.
- keratan sulfate II biosynthesis, precursor 4 + UDP-N-acetylglucosamine → keratan sulfate II biosynthesis, precursor 5 + UDP in the Golgi apparatus. HMR_7446, encoded by B3GNT7 or B3GNT2 or B4GAT1 or QTGAL or B3GNT4 or B3GNT8 or B3GNT3.
- keratan sulfate II biosynthesis, precursor 5 + PAPS → keratan sulfate II biosynthesis, precursor 6 + PAP in the Golgi apparatus. HMR_7447 (EC 2.8.2.-), encoded by CHST5 or CHST4 or CHST2 or CHST6.
- keratan sulfate II biosynthesis, precursor 6 + UDP-galactose → keratan sulfate II biosynthesis, precursor 7 + UDP in the Golgi apparatus. HMR_7448, encoded by B4GALT1 or B4GALT2 or B4GALT5 or B4GALT3.
- keratan sulfate II biosynthesis, precursor 7 + UDP-N-acetylglucosamine → keratan sulfate II biosynthesis, precursor 8 + UDP in the Golgi apparatus. HMR_7449, encoded by B3GNT7 or B3GNT2 or B4GAT1 or QTGAL or B3GNT4 or B3GNT8 or B3GNT3.
- keratan sulfate II biosynthesis, precursor 8 + PAPS → keratan sulfate II biosynthesis, precursor 9 + PAP in the Golgi apparatus. HMR_7450 (EC 2.8.2.-), encoded by CHST5 or CHST4 or CHST2 or CHST6.
- keratan sulfate II biosynthesis, precursor 9 + UDP-galactose → keratan sulfate II biosynthesis, precursor 10 + UDP in the Golgi apparatus. HMR_7451, encoded by B4GALT1 or B4GALT2 or B4GALT5 or B4GALT3.
- keratan sulfate II biosynthesis, precursor 10 + PAPS → keratan sulfate II (core 2-linked) + PAP in the Golgi apparatus. HMR_7452 (EC 2.8.2.17, 2.8.2.21), encoded by CHST3 or CHST7 or CHST1.
- core 4 + 2 UDP-galactose → keratan sulfate II (core 4-linked), biosynthesis, precursor 1 + 2 UDP in the Golgi apparatus. HMR_7471, encoded by B4GALT1 or B4GALT2 or B4GALT5 or B4GALT3.
- CMP-N-acetylneuraminate + keratan sulfate II (core 4-linked), biosynthesis, precursor 1 → CMP + keratan sulfate II (core 4-linked), biosynthesis, precursor 2 in the Golgi apparatus. HMR_7472 (EC 2.4.99.4), encoded by ST3GAL1 or ST3GAL4 or ST3GAL2.
- keratan sulfate II (core 4-linked), biosynthesis, precursor 2 + UDP-N-acetylglucosamine → keratan sulfate II (core 4-linked), biosynthesis, precursor 3 + UDP in the Golgi apparatus. HMR_7473, encoded by B3GNT7 or B3GNT2 or B4GAT1 or QTGAL or B3GNT4 or B3GNT8 or B3GNT3.
- keratan sulfate II (core 4-linked), biosynthesis, precursor 3 + UDP-galactose → keratan sulfate II (core 4-linked), biosynthesis, precursor 4 + UDP in the Golgi apparatus. HMR_7474, encoded by B4GALT1 or B4GALT2 or B4GALT5 or B4GALT3.
- keratan sulfate II (core 4-linked), biosynthesis, precursor 4 + UDP-N-acetylglucosamine → keratan sulfate II (core 4-linked), biosynthesis, precursor 5 + UDP in the Golgi apparatus. HMR_7475, encoded by B3GNT7 or B3GNT2 or B4GAT1 or QTGAL or B3GNT4 or B3GNT8 or B3GNT3.
- keratan sulfate II (core 4-linked), biosynthesis, precursor 5 + PAPS → keratan sulfate II (core 4-linked), biosynthesis, precursor 6 + PAP in the Golgi apparatus. HMR_7476 (EC 2.8.2.-), encoded by CHST5 or CHST4 or CHST2 or CHST6.
- keratan sulfate II (core 4-linked), biosynthesis, precursor 6 + UDP-galactose → keratan sulfate II (core 4-linked), biosynthesis, precursor 7 + UDP in the Golgi apparatus. HMR_7477, encoded by B4GALT1 or B4GALT2 or B4GALT5 or B4GALT3.
- keratan sulfate II (core 4-linked), biosynthesis, precursor 7 + UDP-N-acetylglucosamine → keratan sulfate II (core 4-linked), biosynthesis, precursor 8 + UDP in the Golgi apparatus. HMR_7478, encoded by B3GNT7 or B3GNT2 or B4GAT1 or QTGAL or B3GNT4 or B3GNT8 or B3GNT3.
- keratan sulfate II (core 4-linked), biosynthesis, precursor 8 + PAPS → keratan sulfate II (core 4-linked), biosynthesis, precursor 9 + PAP in the Golgi apparatus. HMR_7479 (EC 2.8.2.-), encoded by CHST5 or CHST4 or CHST2 or CHST6.
- keratan sulfate II (core 4-linked), biosynthesis, precursor 9 + UDP-galactose → keratan sulfate II (core 4-linked), biosynthesis, precursor 10 + UDP in the Golgi apparatus. HMR_7480, encoded by B4GALT1 or B4GALT2 or B4GALT5 or B4GALT3.
- keratan sulfate II (core 4-linked), biosynthesis, precursor 10 + PAPS → keratan sulfate II (core 4-linked) + PAP in the Golgi apparatus. HMR_7481 (EC 2.8.2.17, 2.8.2.21), encoded by CHST3 or CHST7 or CHST1.

Subsystem: Keratan sulfate biosynthesis